One subsystem of KBase model GCF_000252445.1, a genome-scale metabolic model of Deinococcus gobiensis I-0: 7 reactions and 11 genes.
The model file names no subsystems; reactions are grouped by the subsystem or pathway that their identifiers have in BiGG, VMH, KEGG or MetaCyc, so a group may be only a fragment of its pathway.

reaction | equation | compartment | EC | gene rule | PMID
(3R)-3-Hydroxybutanoyl-CoA hydro-lyase | (R)-3-Hydroxybutanoyl-CoA <-> H2O + Crotonyl-CoA | cytosol | 4.2.1.55 | DGO_RS04630 | -
isocitrate glyoxylate-lyase (succinate-forming) | Isocitrate <-> Succinate + Glyoxalate | cytosol | 4.1.3.1 | DGO_RS06480 | -
hydrogen-peroxide:hydrogen-peroxide oxidoreductase | 2 H2O2 -> 2 H2O + O2 | cytosol | 1.11.1.21, 1.11.1.6 | DGO_RS16565 and DGO_RS14805 and DGO_RS15680 and DGO_RS17100 | -
10-Formyltetrahydrofolate amidohydrolase | H2O + 10-Formyltetrahydrofolate -> Formate + H+ + Tetrahydrofolate | cytosol | 3.5.1.10 | DGO_RS06565 | -
Formate:NAD+ oxidoreductase | NAD + Formate -> NADH + CO2 | cytosol | 1.17.1.9, 1.2.1.2 | DGO_RS06755 or DGO_RS06765 | -
glycolaldehyde:NAD+ oxidoreductase | H2O + NAD + Glycolaldehyde -> NADH + 2 H+ + Glycolate | cytosol | 1.2.1.21 | - | -
Glycolate:oxygen 2-oxidoreductase | O2 + Glycolate -> H2O2 + Glyoxalate | cytosol | 1.1.3.15 | DGO_RS12120 or DGO_RS04890 | -

Genes: DGO_RS04630, DGO_RS06480, DGO_RS16565, DGO_RS14805, DGO_RS15680, DGO_RS17100, DGO_RS12120, DGO_RS04890, DGO_RS06565, DGO_RS06755, DGO_RS06765

Subsystem: Glyoxylate and dicarboxylate metabolism